One subsystem of AGORA2 Streptococcus mitis SK575, a genome-scale metabolic model of Streptococcus mitis SK575, version 2.01: 11 reactions and 21 genes.

- ATP + Erythritol <=> ADP + D-Erythritol 4-phosphate in the cytosol. ATP:erythritol 4-phosphotransferase, encoded by HMPREF1048_RS06895 or WP_000076797.1.
- ATP + L-fucose => ADP + L-Fucose 1-phosphate + H+ in the cytosol. Fucokinase (EC 2.7.1.52), encoded by WP_000640791.1 or HMPREF1048_RS09000.
- ATP + D-Mannose => ADP + H+ + D-Mannose 6-phosphate in the cytosol. Hexokinase (D-Mannose:ATP) (EC 2.7.1.1, 2.7.1.7), no gene assigned.
- D-Mannose 6-phosphate <=> D-Fructose 6-phosphate in the cytosol. Mannose-6-Phosphate Isomerase (EC 5.3.1.8), encoded by HMPREF1048_RS11530 or WP_001294288.1.
- ADP + D-Fructose 6-phosphate <=> AMP + D-Fructose 1,6-bisphosphate + H+ in the cytosol. ADP:D-fructose-6-phosphate 1-phosphotransferase, encoded by HMPREF1048_RS05825 or WP_000036805.1.
- H2O + NAD+ + Salicylaldehyde <=> 2 H+ + NADH + Salicylic acid, o-Hydroxybenzoic acid in the cytosol. salicylaldehyde:NAD+ oxidoreductase, encoded by HMPREF1048_RS05675 or WP_000542462.1.
- D-glucose <=> D-Fructose in the cytosol. xylose isomerase (EC 5.3.1.5), encoded by WP_000018269.1 or HMPREF1048_RS06170.
- ATP + D-Fructose => ADP + D-Fructose 6-phosphate + H+ in the cytosol. Hexokinase (D-Fructose:ATP) (EC 2.7.1.1, 2.7.1.4), encoded by HMPREF1048_RS03270 or WP_000164310.1.
- ATP + D-Fructose => ADP + D-Fructose 1-phosphate + H+ in the cytosol. Ketohexokinase (EC 2.7.1.3), encoded by HMPREF1048_RS07055.
- D-Fructose 1-phosphate <=> Dihydroxyacetone phosphate + D-Glyceraldehyde in the cytosol. D-Fructose 1-Phosphate D-Glyceraldehyde-3-Phosphate-Lyase (EC 4.1.2.13), encoded by HMPREF1048_RS03490.
- ATP + D-Glyceraldehyde => ADP + Glyceraldehyde 3-phosphate + H+ in the cytosol. Triokinase (EC 2.7.1.28), encoded by HMPREF1048_RS11240 or HMPREF1048_RS06810 or WP_000706393.1 or HMPREF1048_RS10755 or HMPREF1048_RS03110.

Genes: HMPREF1048_RS05825, WP_000036805.1, HMPREF1048_RS06895, WP_000076797.1, HMPREF1048_RS03490, WP_000640791.1, HMPREF1048_RS09000, HMPREF1048_RS03270, WP_000164310.1, HMPREF1048_RS07055, HMPREF1048_RS11530, WP_001294288.1, HMPREF1048_RS05675, WP_000542462.1, HMPREF1048_RS11240, HMPREF1048_RS06810, WP_000706393.1, HMPREF1048_RS10755, HMPREF1048_RS03110, WP_000018269.1, HMPREF1048_RS06170

Subsystem: Fructose and mannose metabolism